Glyoxylate and dicarboxylate metabolism in Bifidobacterium dentium
Subsystem of 1689.0 (lanl/friendlyNets), a genome-scale metabolic model of Bifidobacterium dentium. It holds 5 reactions and 2 genes.
The model file names no subsystems; reactions are grouped by the subsystem or pathway that their identifiers have in BiGG, VMH, KEGG or MetaCyc, so a group may be only a fragment of its pathway.

reaction | equation | compartment | EC | gene rule | PMID
oxalyl-CoA carboxy-lyase (formyl-CoA-forming) | Oxalyl-CoA + H+ → Formyl-CoA + CO2 | cytosol | 4.1.1.8 | QTL79475.1 | -
2-Phosphoglycolate phosphohydrolase | 2-Phosphoglycolate + H2O → Glycolate + Phosphate | cytosol | 3.1.3.18 | QTL80634.1 | -
Glycolate:NADP+ oxidoreductase | NADP + Glycolate → NADPH + Glyoxalate + H+ | cytosol | 1.1.1.26, 1.1.1.79 | - | -
glyoxylate carboxy-lyase (dimerizing; tartronate-semialdehyde-forming) | 2 Glyoxalate + H+ → CO2 + Tartronate semialdehyde | cytosol | 4.1.1.47 | - | -
(R)-Glycerate:NAD+ oxidoreductase | Tartronate semialdehyde + NADH + H+ → NAD + Glycerate | cytosol | 1.1.1.60 | - | -

Genes: QTL79475.1, QTL80634.1